1916227.0 (lanl/friendlyNets): D-Glutamine and D-glutamate metabolism
Organism: Candidatus Gastranaerophilales bacterium HUM_14
3 reactions and 3 genes.
The model file names no subsystems; reactions are grouped by the subsystem or pathway that their identifiers have in BiGG, VMH, KEGG or MetaCyc, so a group may be only a fragment of its pathway.

- UDP-MurNAc + ATP + L-Alanine => UDP-N-acetylmuramoyl-L-alanine + ADP + Phosphate + H+ in the cytosol. UDP-N-acetylmuramate:L-alanine ligase (ADP-forming) (EC 6.3.2.8), encoded by DAB05028.1.
- D-Glutamate + ATP + UDP-N-acetylmuramoyl-L-alanine => ADP + Phosphate + H+ + UDP-N-acetylmuramoyl-L-alanyl-D-glutamate in the cytosol. UDP-N-acetylmuramoyl-L-alanine:D-glutamate ligase(ADP-forming) (EC 6.3.2.9), encoded by DAB04963.1.
- L-Glutamate <=> D-Glutamate in the cytosol. glutamate racemase (EC 5.1.1.3), encoded by DAB05125.1.

Genes: DAB05028.1, DAB04963.1, DAB05125.1